Path2Models BMID000000140403: Phenylalanine, tyrosine and tryptophan biosynthesis
Organism: Clostridium sp. BNL1100
30 reactions and 56 genes.
The model assigns no subsystems; reactions are grouped by the KEGG pathway of their KEGG reaction, so a group may be only a fragment of its pathway. Arrows are two-way because the pipeline did not curate directions.

- 2-oxoglutarate + L-tyrosine zwitterion <=> 3-(4-hydroxyphenyl)pyruvate + L-glutamate in the intracellular. L-tyrosine:2-oxoglutarate aminotransferase (EC 2.6.1.1, 2.6.1.5, 2.6.1.57, 2.6.1.9), encoded by Clo1100_2310 or Clo1100_0411 or MetaCyc_GJVM_2213_MONOMER.
- prephenate + NAD(+) <=> NADH(2-) + CO(2) + 3-(4-hydroxyphenyl)pyruvate in the intracellular. Prephenate:NAD+ oxidoreductase(decarboxylating) (EC 1.3.1.12, 1.3.1.43, 1.3.1.52), encoded by Clo1100_3628 or MetaCyc_GJVM_3624_MONOMER.
- CO(2) + 3-(4-hydroxyphenyl)pyruvate + NADPH <=> NADP(+) + prephenate in the intracellular. Prephenate:NADP+ oxidoreductase(decarboxylating) (EC 1.3.1.13, 1.3.1.43), encoded by Clo1100_3628 or MetaCyc_GJVM_3624_MONOMER.
- H(+) + NADPH + 3-Dehydroshikimate <=> NADP(+) + shikimate in the intracellular. Shikimate:NADP+ 3-oxidoreductase (EC 1.1.1.25, 1.1.1.282), encoded by Clo1100_1742 or MetaCyc_GJVM_1740_MONOMER.
- H(+) + 3-phosphoshikimate + ADP <=> ATP + shikimate in the intracellular. ATP:shikimate 3-phosphotransferase (EC 2.7.1.71), encoded by Clo1100_0400 or Clo1100_1904 or MetaCyc_GJVM_240_MONOMER or MetaCyc_GJVM_400_MONOMER or MetaCyc_GJVM_811_MONOMER or MetaCyc_GJVM_1902_MONOMER.
- 3-Dehydroshikimate + pyrroloquinoline quinol(3-) <=> pyrroloquinoline quinone + shikimate in the intracellular. Shikimate:pyrroloquinoline-quinone 3-oxidoreductase (EC 1.1.5.8, 1.1.99.25), encoded by Clo1100_1742.
- H(+) + NADH(2-) + 3-Dehydroshikimate <=> shikimate + NAD(+) in the intracellular. shikimate:NAD+ 3-oxidoreductase (EC 1.1.1.-, 1.1.1.25, 1.1.1.282), encoded by Clo1100_1742.
- H2O + NAD(+) + L-phenylalanine <=> H(+) + NADH(2-) + NH4(+) + keto-phenylpyruvate in the intracellular. L-phenylalanine:NAD+ oxidoreductase (deaminating) (EC 1.4.1.20, 1.4.1.9), encoded by Clo1100_0411 or Clo1100_2310.
- H(+) + anthranilate + H2O + pyruvate <=> NH4(+) + chorismate(2-) in the intracellular. chorismate pyruvate-lyase (amino-accepting; anthranilate-forming) (EC 4.1.3.27), encoded by Clo1100_3867 or Clo1100_3868.
- chorismate(2-) + phosphate <=> 5-O-(1-carboxylatovinyl)-3-phosphonatoshikimate in the intracellular. 5-O-(1-Carboxyvinyl)-3-phosphoshikimate phosphate-lyase (chorismate-forming) (EC 4.2.3.5), encoded by Clo1100_0812 or Clo1100_1901 or MetaCyc_GJVM_810_MONOMER or MetaCyc_GJVM_1899_MONOMER.
- 3-phosphoshikimate + phosphoenolpyruvate <=> 5-O-(1-carboxylatovinyl)-3-phosphonatoshikimate + phosphate in the intracellular. Phosphoenolpyruvate:3-phosphoshikimate 5-O-(1-carboxyvinyl)-transferase (EC 2.5.1.19), encoded by Clo1100_0811 or MetaCyc_GJVM_809_MONOMER.
- H(+) + anthranilate + pyruvate + L-glutamate <=> chorismate(2-) + L-glutamine zwitterion in the intracellular. Chorismate pyruvate-lyase (amino-accepting) (EC 4.1.3.27), encoded by Clo1100_3867 or Clo1100_3868 or MetaCyc_GJVM_3863_MONOMER.
- chorismate(2-) <=> prephenate in the intracellular. Chorismate pyruvatemutase (EC 5.4.99.5), encoded by Clo1100_1226 or Clo1100_2051 or MetaCyc_GJVM_2049_MONOMER.
- H(+) + prephenate <=> CO(2) + H2O + keto-phenylpyruvate in the intracellular. prephenate hydro-lyase (decarboxylating; phenylpyruvate-forming) (EC 1.3.1.12, 4.2.1.51, 4.2.1.91), encoded by Clo1100_0073 or MetaCyc_GJVM_73_MONOMER.
- H(+) + 1-(2-carboxylatophenylamino)-1-deoxy-D-ribulose 5-phosphate(3-) <=> CO(2) + H2O + (1S,2R)-1-C-(indol-3-yl)glycerol 3-phosphate(2-) in the intracellular. 1-(2-Carboxyphenylamino)-1-deoxy-D-ribulose-5-phosphate carboxy-lyase(cyclizing) (EC 4.1.1.48), encoded by Clo1100_3870 or MetaCyc_GJVM_3866_MONOMER.
- H2O + D-glyceraldehyde 3-phosphate + L-tryptophan zwitterion <=> L-serine + (1S,2R)-1-C-(indol-3-yl)glycerol 3-phosphate(2-) in the intracellular. L-serine hydro-lyase [adding 1-C-(indol-3-yl)glycerol 3-phosphate; L-tryptophan and glyceraldehyde-3-phosphate-forming] (EC 4.2.1.20), encoded by Clo1100_0769 or Clo1100_3009 or Clo1100_3872 or Clo1100_3873 or MetaCyc_GJVM_3868_MONOMER.
- indole + D-glyceraldehyde 3-phosphate <=> (1S,2R)-1-C-(indol-3-yl)glycerol 3-phosphate(2-) in the intracellular. (1S,2R)-1-C-(indol-3-yl)glycerol 3-phosphate D-glyceraldehyde-3-phosphate-lyase (EC 4.1.2.8, 4.2.1.20), encoded by Clo1100_3009 or Clo1100_3873 or MetaCyc_GJVM_3007_MONOMER or MetaCyc_GJVM_3868_MONOMER or MetaCyc_GJVM_3869_MONOMER.
- H2O + L-tryptophan zwitterion <=> indole + L-serine in the intracellular. L-serine hydro-lyase (adding indole; L-tryptophan-forming) (EC 4.2.1.122, 4.2.1.20), encoded by Clo1100_0769 or Clo1100_3872 or Clo1100_3009 or Clo1100_3873 or MetaCyc_GJVM_3868_MONOMER.
- H(+) + L-arogenate(1-) <=> CO(2) + H2O + L-phenylalanine in the intracellular. L-arogenate hydro-lyase (decarboxylating; L-phenylalanine-forming) (EC 4.2.1.51, 4.2.1.91), encoded by Clo1100_0073.
- 2-oxoglutarate + L-phenylalanine <=> keto-phenylpyruvate + L-glutamate in the intracellular. L-Phenylalanine:2-oxoglutarate aminotransferase (EC 2.6.1.1, 2.6.1.24, 2.6.1.42, 2.6.1.5, 2.6.1.57, 2.6.1.58, 2.6.1.60, 2.6.1.7, 2.6.1.9), encoded by Clo1100_0411 or Clo1100_2310 or MetaCyc_GJVM_2308_MONOMER or MetaCyc_GJVM_2642_MONOMER or MetaCyc_GJVM_4033_MONOMER.
- H2O + dioxygen + L-phenylalanine <=> NH4(+) + keto-phenylpyruvate + hydrogen peroxide in the intracellular. L-Phenylalanine:oxygen oxidoreductase (deaminating) (EC 1.4.3.2), encoded by Clo1100_0411 or Clo1100_2310.
- H(+) + H2O + dioxygen + L-tyrosine zwitterion <=> H(+) + NH4(+) + 3-(4-hydroxyphenyl)pyruvate + hydrogen peroxide in the intracellular. L-Tyrosine:oxygen oxidoreductase (deaminating) (EC 1.4.3.2), encoded by Clo1100_0411 or Clo1100_2310.
- pyruvate + L-tyrosine zwitterion <=> 3-(4-hydroxyphenyl)pyruvate + L-alanine zwitterion in the intracellular. L-tyrosine:pyruvate aminotransferase (EC 2.6.1.58), encoded by Clo1100_0411 or Clo1100_2310.
- pyruvate + L-phenylalanine <=> keto-phenylpyruvate + L-alanine zwitterion in the intracellular. L-phenylalanine:pyruvate aminotransferase (EC 2.6.1.58), encoded by Clo1100_0411 or Clo1100_2310.
- H2O + D-erythrose 4-phosphate(2-) + phosphoenolpyruvate <=> 7-phospho-2-dehydro-3-deoxy-D-arabino-heptonate + phosphate in the intracellular. Phosphoenolpyruvate:D-erythrose-4-phosphate C-(1-carboxyvinyl)transferase (phosphate hydrolysing, 2-carboxy-2-oxoethyl-forming) (EC 2.5.1.54, 4.1.2.15), encoded by Clo1100_2468 or Clo1100_3627 or MetaCyc_GJVM_2465_MONOMER or MetaCyc_GJVM_3623_MONOMER.
- (-)-3-dehydroquinate + phosphate <=> 7-phospho-2-dehydro-3-deoxy-D-arabino-heptonate in the intracellular. 2-Dehydro-3-deoxy-D-arabino-heptonate 7-phosphate phosphate-lyase (cyclyzing) (EC 4.2.3.4, 4.6.1.3), encoded by Clo1100_2187 or Clo1100_3308 or MetaCyc_GJVM_2185_MONOMER or MetaCyc_GJVM_3306_MONOMER.
- anthranilate + 5-phosphoribosyl diphosphate <=> diphosphate(3-) + N-(5-phosphonato-beta-D-ribosyl)anthranilate in the intracellular. N-(5-Phospho-D-ribosyl)anthranilate:pyrophosphate phosphoribosyl-transferase (EC 2.4.2.18), encoded by Clo1100_3869 or MetaCyc_GJVM_3865_MONOMER.
- N-(5-phosphonato-beta-D-ribosyl)anthranilate <=> 1-(2-carboxylatophenylamino)-1-deoxy-D-ribulose 5-phosphate(3-) in the intracellular. N-(5-Phospho-beta-D-ribosyl)anthranilate ketol-isomerase (EC 5.3.1.24), encoded by Clo1100_3871 or MetaCyc_GJVM_3867_MONOMER.
- H2O + 3-Dehydroshikimate <=> (-)-3-dehydroquinate in the intracellular. 3-Dehydroquinate hydro-lyase (EC 4.2.1.10), encoded by Clo1100_0898 or Clo1100_2265 or MetaCyc_GJVM_896_MONOMER or MetaCyc_GJVM_2263_MONOMER.
- methylglyoxal + D-fructofuranose 1,6-bisphosphate(4-) <=> 1-deoxy-D-threo-hexo-2,5-diulose 6-phosphate + D-glyceraldehyde 3-phosphate in the intracellular. 2-oxopropanal:D-fructose 1,6-bisphosphate glycerone-phosphotransferase (EC 2.2.1.11), encoded by MetaCyc_GJVM_2658_MONOMER.